One subsystem of SRR9205841.asm1 (Gibbons-Lab/2021_microbiome_course_data), a genome-scale metabolic model of an organism or community that the file does not name: 3 reactions and 4 genes.
The model file names no subsystems; reactions are grouped by the subsystem or pathway that their identifiers have in BiGG, VMH, KEGG or MetaCyc, so a group may be only a fragment of its pathway.

reaction | equation | compartment | EC | gene rule | PMID
D Galactosamine transport via PEPPyr  periplasm | D Galactosamine C6H13NO5 [periplasm] + Phosphoenolpyruvate [cytosol] → D Galactosamine 6 phosphate C6H14NO8P [cytosol] + Pyruvate [cytosol] | several | - | k141_194_79 and k141_194_81 and k141_213_37 | -
N Acetyl D Galactosamine 6 phosphate isomerase | D Galactosamine 6 phosphate C6H14NO8P + H2O → Ammonium + D-Tagatose 6-phosphate | cytosol | 5.3.1.- | - | -
Raffinose hydrolase | H2O + Raffinose → D-Fructose + Melibiose | periplasm | 3.2.1.26 | k141_453_461 | -

Genes: k141_194_79, k141_194_81, k141_213_37, k141_453_461

Subsystem: Alternate Carbon source